Arginine and proline metabolism in Firmicutes bacterium CAG:102 (metagenomic species pangenome msp_0258)
Subsystem of Gut microbiome atlas model msp_0258, a genome-scale metabolic model of Firmicutes bacterium CAG:102 (metagenomic species pangenome msp_0258). It holds 25 reactions.
The model file names no subsystems; reactions are grouped by the subsystem or pathway that their identifiers have in BiGG, VMH, KEGG or MetaCyc, so a group may be only a fragment of its pathway.

- H2O + N-Succinyl-L-glutamate ⇌ L-Glutamate + Succinate in the cytosol. N-succinyl-L-glutamate amidohydrolase (EC 3.5.1.96), no gene assigned.
- ATP + L-Glutamate + H+ ⇌ ADP + L-Glutamyl 5-phosphate in the cytosol. ATP:L-glutamate 5-phosphotransferase (EC 2.7.2.11), no gene assigned.
- NADP + Phosphate + L-Glutamate5-semialdehyde ⇌ NADPH + L-Glutamyl 5-phosphate in the cytosol. L-Glutamate-5-semialdehyde:NADP+ 5-oxidoreductase (phosphorylationg) (EC 1.2.1.41), no gene assigned.
- Acetyl-CoA + L-Glutamate → CoA + H+ + N-Acetyl-L-glutamate in the cytosol. Acetyl-CoA:L-glutamate N-acetyltransferase (EC 2.3.1.1), no gene assigned.
- L-Glutamate + N-Acetylornithine ⇌ Ornithine + N-Acetyl-L-glutamate in the cytosol. N2-Acetyl-L-ornithine:L-glutamate N-acetyltransferase (EC 2.3.1.35), no gene assigned.
- Ornithine + Carbamoylphosphate → Phosphate + 2 H+ + Citrulline in the cytosol. Carbamoyl-phosphate:L-ornithine carbamoyltransferase (EC 2.1.3.3), no gene assigned.
- 3 NADPH + 4 O2 + 2 L-Arginine + 3 H+ ⇌ 4 H2O + 3 NADP + 2 Citrulline + 2 NO in the cytosol. L-Arginine,NADPH:oxygen oxidoreductase (nitric-oxide-forming) (EC 1.14.13.39), no gene assigned.
- ATP + H+ + N-Acetyl-L-glutamate ⇌ ADP + n-acetylglutamyl-phosphate in the cytosol. ATP:N-acetyl-L-glutamate 5-phosphotransferase (EC 2.7.2.8), no gene assigned.
- NADP + Phosphate + 2-Acetamido-5-oxopentanoate ⇌ NADPH + n-acetylglutamyl-phosphate in the cytosol. N-Acetyl-L-glutamate-5-semialdehyde:NADP+ 5-oxidoreductase (EC 1.2.1.38), no gene assigned.
- 2-Oxoglutarate + N-Acetylornithine ⇌ L-Glutamate + 2-Acetamido-5-oxopentanoate in the cytosol. N2-Acetyl-L-ornithine:2-oxoglutarate aminotransferase (EC 2.6.1.11), no gene assigned.
- L-Arginine + H+ → CO2 + Agmatine in the cytosol. L-Arginine carboxy-lyase (EC 4.1.1.19), no gene assigned.
- H2O + Agmatine → NH3 + N-Carbamoylputrescine in the cytosol. Agmatine iminohydrolase (EC 3.5.3.12), no gene assigned.
- H2O + 2 H+ + N-Carbamoylputrescine → CO2 + NH3 + Putrescine in the cytosol. N-Carbamoylputrescine amidohydrolase (EC 3.5.1.53), no gene assigned.
- Acetyl-CoA + Putrescine → CoA + H+ + N-Acetylputrescine in the cytosol. Acetyl-CoA:alkane-alpha,omega-diamine N-acetyltransferase (EC 2.3.1.57), no gene assigned.
- NAD + L-Proline ⇌ NADH + H+ + 1-Pyrroline-5-carboxylate in the cytosol. L-Proline:NAD+ 5-oxidoreductase (EC 1.5.1.2), no gene assigned.
- NADP + L-Proline ⇌ NADPH + H+ + 1-Pyrroline-5-carboxylate in the cytosol. L-Proline:NADP+ 5-oxidoreductase (EC 1.5.1.2), no gene assigned.
- H2O + Creatinine → Creatine in the cytosol. Creatinine amidohydrolase (EC 3.5.2.10), no gene assigned.
- H2O + NADP + 4-Aminobutanal → NADPH + 2 H+ + GABA in the cytosol. 4-Aminobutyraldehyde:NAD+ oxidoreductase (EC 1.2.1.3), no gene assigned.
- H2O + NAD + 4-Aminobutanal → NADH + 2 H+ + GABA in the cytosol. 4-aminobutanal:NAD+ 1-oxidoreductase (EC 1.2.1.19, 1.2.1.3), no gene assigned.
- H2O + 4-Guanidinobutanamide → NH3 + 4-Guanidinobutanoate in the cytosol. 4-Guanidinobutanamide amidohydrolase (EC 3.5.1.4), no gene assigned.
- NAD + trans-4-Hydroxy-L-proline ⇌ NADH + H+ + 3-Hydroxy-L-1-pyrroline-5-carboxylate in the cytosol. trans-4-Hydroxy-L-proline:NAD+ 5-oxidoreductase (EC 1.5.1.2, 1.5.1.12), no gene assigned.
- NADP + trans-4-Hydroxy-L-proline ⇌ NADPH + H+ + 3-Hydroxy-L-1-pyrroline-5-carboxylate in the cytosol. trans-4-Hydroxy-L-proline:NADP+ 5-oxidoreductase (EC 1.5.1.2, 1.5.1.12), no gene assigned.
- H2O + NAD + N4-Acetylaminobutanal → NADH + 2 H+ + 4-Acetamidobutanoate in the cytosol. N4-Acetylaminobutanal:NAD+ oxidoreductase (EC 1.2.1.3), no gene assigned.
- D-Aspartate + 4-Hydroxy-2-oxoglutarate ⇌ Oxaloacetate + 4-Hydroxy-L-glutamate in the cytosol. D-Aspartate:2-oxoglutarate aminotransferase (EC 2.6.1.21), no gene assigned.
- H2O + O2 + gamma-L-Glutamylputrescine → NH3 + H2O2 + gamma-glutamyl-gamma-butyraldehyde in the cytosol. rxn05124 (EC 1.4.3.-), no gene assigned.